Pathway: Metabolic pathways - Mycobacteroides chelonae (part 5 of 7)
KEGG pathway mche01100
Organism: Mycobacteroides chelonae (Prokaryotes > Bacteria > Actinomycetota > Mycobacteroides)
Genes are placed on KEGG's reference pathway by orthology. The organism may not use every step.
Only part of this genome's gene assignments is listed here.

## Further reactions
- Chorismate <=> 2-Amino-2-deoxyisochorismate. 2-Amino-2-deoxyisochorismate + L-Glutamate <=> Chorismate + L-Glutamine (R08956, EC 2.6.1.86). Catalysed by 2-amino-4-deoxychorismate synthase: BB28_01470.
- 2-Amino-2-deoxyisochorismate <=> (5S,6S)-6-Amino-5-hydroxycyclohexa-1,3-diene-1-carboxylate. 2-Amino-2-deoxyisochorismate + H2O <=> (5S,6S)-6-Amino-5-hydroxycyclohexa-1,3-diene-1-carboxylate + Pyruvate (R11463, EC 3.3.2.15). Catalysed by trans-2,3-dihydro-3-hydroxyanthranilic acid synthase: BB28_01465.
- 5-Methylphenazine-1-carboxylate <=> Pyocyanine. 5-Methylphenazine-1-carboxylate + NADH + Oxygen <=> Pyocyanine + NAD+ + CO2 + H2O (R11346, EC 1.14.13.218). Catalysed by 5-methylphenazine-1-carboxylate 1-monooxygenase: BB28_11255.
- Dolichyl phosphate D-mannose + [Protein]-L-serine <=> (Man)1 (Ser/Thr)1. Dolichyl phosphate D-mannose + [Protein]-L-serine <=> Dolichyl phosphate + G13027 (R07620, EC 2.4.1.109). Catalysed by dolichyl-phosphate-mannose-protein mannosyltransferase: BB28_05510.
- 5-Aminopentanoate <=> 5-Oxopentanoate. 5-Aminopentanoate + 2-Oxoglutarate <=> 5-Oxopentanoate + L-Glutamate (R02274, EC 2.6.1.48). Catalysed by 4-aminobutyrate aminotransferase / (S)-3-amino-2-methylpropionate transaminase / 5-aminovalerate transaminase: BB28_21670.
- Glutaryl-CoA <=> Crotonoyl-CoA. Glutaryl-CoA + Electron-transferring flavoprotein <=> Crotonoyl-CoA + Reduced electron-transferring flavoprotein + CO2 (R02488, EC 1.3.8.6). Catalysed by glutaryl-CoA dehydrogenase: BB28_23525.
- L-2-Aminoadipate 6-semialdehyde <=> L-2-Aminoadipate (R13037). Catalysed by L-aminoadipate-semialdehyde dehydrogenase: BB28_18650.
- D-Glycerate <=> 2-Phospho-D-glycerate. D-Glycerate + ATP <=> 2-Phospho-D-glycerate + ADP (R08572, EC 2.7.1.165). Catalysed by glycerate 2-kinase: BB28_10170.
- 2-Phosphoglycolate <=> Glycolate. 2-Phosphoglycolate + H2O <=> Glycolate + Orthophosphate (R01334, EC 3.1.3.18). Catalysed by phosphoglycolate phosphatase: BB28_09905.
- Glycolate + Oxygen <=> Glyoxylate + Hydrogen peroxide (R00475, EC 1.1.3.15). Catalysed by glycolate dehydrogenase FAD-linked subunit: BB28_06920.
- D-Ribulose 1-phosphate <=> Glycerone phosphate. D-Ribulose 1-phosphate <=> Glycerone phosphate + Glycolaldehyde (R12696, EC 4.1.2.17). Catalysed by L-fuculose-phosphate aldolase: BB28_05235.
- 2-Methoxy-6-all-trans-polyprenyl-1,4-benzoquinol <=> 5-Methoxy-2-methyl-3-(all-trans-polyprenyl)benzene-1,4-diol. S-Adenosyl-L-methionine + 2-Methoxy-6-all-trans-polyprenyl-1,4-benzoquinol <=> S-Adenosyl-L-homocysteine + 5-Methoxy-2-methyl-3-(all-trans-polyprenyl)benzene-1,4-diol (R09737, EC 2.1.1.201). Catalysed by demethylmenaquinone methyltransferase / 2-methoxy-6-polyprenyl-1,4-benzoquinol methylase: BB28_20240.
- UDP-glucose <=> UDP-glucuronate. UDP-glucose + H2O + 2 NAD+ <=> UDP-glucuronate + 2 NADH + 2 H+ (R00286, EC 1.1.1.22). Catalysed by UDPglucose 6-dehydrogenase: BB28_22185.
- 4-Methylbenzyl alcohol <=> p-Tolualdehyde. 4-Methylbenzyl alcohol + NAD+ <=> p-Tolualdehyde + NADH + H+ (R05282, EC 1.1.1.90). Catalysed by aryl-alcohol dehydrogenase: BB28_15580, BB28_22475.
- 2-Methylbenzyl alcohol <=> 2-Methylbenzaldehyde. 2-Methylbenzyl alcohol + NAD+ <=> 2-Methylbenzaldehyde + NADH + H+ (R05348, EC 1.1.1.90). Catalysed by aryl-alcohol dehydrogenase: BB28_15580, BB28_22475.
- 3-Methylbenzyl alcohol <=> 3-Methylbenzaldehyde. 3-Methylbenzyl alcohol + NAD+ <=> 3-Methylbenzaldehyde + NADH + H+ (R05347, EC 1.1.1.90). Catalysed by aryl-alcohol dehydrogenase: BB28_15580, BB28_22475.
- 2-(1,2-Epoxy-1,2-dihydrophenyl)acetyl-CoA <=> 2-Oxepin-2(3H)-ylideneacetyl-CoA (R09837, EC 5.3.3.18). Catalysed by 2-(1,2-epoxy-1,2-dihydrophenyl)acetyl-CoA isomerase: BB28_16555.
- 3-Oxo-5,6-dehydrosuberyl-CoA <=> 5-Carboxy-2-pentenoyl-CoA. 3-Oxo-5,6-dehydrosuberyl-CoA + CoA <=> 5-Carboxy-2-pentenoyl-CoA + Acetyl-CoA (R09839, EC 2.3.1.223). Catalysed by 2-(1,2-epoxy-1,2-dihydrophenyl)acetyl-CoA isomerase: BB28_16555.
- 5-Carboxy-2-pentenoyl-CoA <=> (3S)-3-Hydroxyadipyl-CoA. 5-Carboxy-2-pentenoyl-CoA + H2O <=> (3S)-3-Hydroxyadipyl-CoA (R06942, EC 4.2.1.17). Catalysed by enoyl-CoA hydratase: BB28_13665; 3-hydroxyacyl-CoA dehydrogenase / enoyl-CoA hydratase / 3-hydroxybutyryl-CoA epimerase: BB28_03965.
- (3S)-3-Hydroxyadipyl-CoA <=> 3-Oxoadipyl-CoA. (3S)-3-Hydroxyadipyl-CoA + NAD+ <=> 3-Oxoadipyl-CoA + NADH + H+ (R06941, EC 1.1.1.157, 1.1.1.35). Catalysed by 3-hydroxybutyryl-CoA dehydrogenase: BB28_21085; 3-hydroxyacyl-CoA dehydrogenase / enoyl-CoA hydratase / 3-hydroxybutyryl-CoA epimerase: BB28_03965.
- 3-Oxoadipyl-CoA <=> Succinyl-CoA. Succinyl-CoA + Acetyl-CoA <=> CoA + 3-Oxoadipyl-CoA (R00829, EC 2.3.1.16). Catalysed by acetyl-CoA acyltransferase: BB28_04540.
- Pyruvate <=> L-Alanine. L-Alanine + 2-Oxoglutarate <=> Pyruvate + L-Glutamate (R00258, EC 2.6.1.2). Catalysed by alanine-synthesizing transaminase: BB28_22160.
- (6Z,9Z,12Z,15Z,18Z,21Z)-Tetracosahexaenoyl-CoA => (2E,6Z,9Z,12Z,15Z,18Z,21Z)-Tetracosaheptaenoyl-CoA. (6Z,9Z,12Z,15Z,18Z,21Z)-Tetracosahexaenoyl-CoA + Oxygen <=> (2E,6Z,9Z,12Z,15Z,18Z,21Z)-Tetracosaheptaenoyl-CoA + Hydrogen peroxide (R07934, EC 1.3.3.6). Catalysed by acyl-CoA oxidase: BB28_18350.
- (6Z,9Z,12Z,15Z,18Z)-Tetracosapentaenoyl-CoA => (2E,6Z,9Z,12Z,15Z,18Z)-Tetracosahexaenoyl-CoA. (6Z,9Z,12Z,15Z,18Z)-Tetracosapentaenoyl-CoA + Oxygen <=> (2E,6Z,9Z,12Z,15Z,18Z)-Tetracosahexaenoyl-CoA + Hydrogen peroxide (R07950, EC 1.3.3.6). Catalysed by acyl-CoA oxidase: BB28_18350.
- Anthraniloyl-CoA <=> 2-Methylquinolin-4-ol. Anthraniloyl-CoA + 2 Malonyl-CoA <=> 2-Methylquinolin-4-ol + 3 CO2 + 3 CoA (R12049, EC 2.3.1.-). Catalysed by acyl carrier protein: BB28_23875.
- Indoleglycerol phosphate <=> Indole. Indoleglycerol phosphate <=> Indole + D-Glyceraldehyde 3-phosphate (R02340, EC 4.2.1.20). Catalysed by tryptophan synthase alpha chain: BB28_13210; tryptophan synthase beta chain: BB28_13215.
- 2-Dehydro-3-deoxy-D-arabino-heptonate 7-phosphate <=> 3-Dehydroquinate. 2-Dehydro-3-deoxy-D-arabino-heptonate 7-phosphate <=> 3-Dehydroquinate + Orthophosphate (R03083, EC 4.2.3.4). Catalysed by 3-dehydroquinate synthase: BB28_14190.
- 3-Dehydroquinate <=> 3-Dehydroshikimate. 3-Dehydroquinate <=> 3-Dehydroshikimate + H2O (R03084, EC 4.2.1.10). Catalysed by 3-dehydroquinate dehydratase II: BB28_14185.
- Shikimate <=> Shikimate 3-phosphate. ATP + Shikimate <=> ADP + Shikimate 3-phosphate (R02412, EC 2.7.1.71). Catalysed by shikimate kinase: BB28_14195.
- 5-O-(1-Carboxyvinyl)-3-phosphoshikimate <=> Chorismate. 5-O-(1-Carboxyvinyl)-3-phosphoshikimate <=> Chorismate + Orthophosphate (R01714, EC 4.2.3.5). Catalysed by chorismate synthase: BB28_14200.
- Acetate <=> Acetyl-CoA. ATP + Acetate + CoA <=> AMP + Diphosphate + Acetyl-CoA (R00235, EC 6.2.1.1). Catalysed by acetyl-CoA synthetase: BB28_02130.
- 5,10-Methylenetetrahydrofolate <=> 5-Methyltetrahydrofolate. 5-Methyltetrahydrofolate + NAD+ <=> 5,10-Methylenetetrahydrofolate + NADH + H+ (R07168, EC 1.5.1.54). Catalysed by methylenetetrahydrofolate reductase (NADH): BB28_10360.
- 2-Oxo-3-hydroxy-4-phosphobutanoate <=> O-Phospho-4-hydroxy-L-threonine. O-Phospho-4-hydroxy-L-threonine + 2-Oxoglutarate <=> 2-Oxo-3-hydroxy-4-phosphobutanoate + L-Glutamate (R05085, EC 2.6.1.52). Catalysed by phosphoserine aminotransferase: BB28_04195.
- L-4-Hydroxyphenylglycine + L-Arginine + L-Serine <=> Nocardicin G. 5 ATP + 3 L-4-Hydroxyphenylglycine + L-Arginine + L-Serine + H2O <=> 5 AMP + 5 Diphosphate + Nocardicin G + L-4-Hydroxyphenylglycyl-L-arginine (R10880). Catalysed by MbtH protein: BB28_11320.
- Adenosine <=> Inosine. Adenosine + H2O <=> Inosine + Ammonia (R01560, EC 3.5.4.4). Catalysed by adenosine deaminase: BB28_18770; purine-nucleoside/S-methyl-5'-thioadenosine phosphorylase / adenosine deaminase: BB28_10445.
- Inosine <=> Hypoxanthine. Inosine + Orthophosphate <=> Hypoxanthine + alpha-D-Ribose 1-phosphate (R01863, EC 2.4.2.1). Catalysed by purine-nucleoside phosphorylase: BB28_18715; purine-nucleoside/S-methyl-5'-thioadenosine phosphorylase / adenosine deaminase: BB28_10445.
- Thiamin monophosphate <=> Thiamine. Thiamin monophosphate + H2O <=> Thiamine + Orthophosphate (R02135, EC 3.1.3.1, 3.1.3.100). Catalysed by alkaline phosphatase: BB28_00435; ribosome biogenesis GTPase / thiamine phosphate phosphatase: BB28_18160.
- 2-trans,6-trans-Farnesal <=> Farnesoic acid. 2-trans,6-trans-Farnesal + NAD+ + H2O <=> Farnesoic acid + NADH + H+ (R08146, EC 1.2.1.3). Catalysed by aldehyde dehydrogenase (NAD+): BB28_06045, BB28_22945, BB28_23505.
- Maleic acid <=> Fumarate (R01087, EC 5.2.1.1). Catalysed by maleate isomerase: BB28_22605.
- Starch <=> Maltodextrin. Starch + n H2O <=> (n+1) Maltodextrin (R11261, EC 3.2.1.68). Catalysed by isoamylase: BB28_13425.
- Propanoyl-CoA <=> Propenoyl-CoA. Propanoyl-CoA + Oxygen <=> Propenoyl-CoA + Hydrogen peroxide (R12356, EC 1.3.3.6). Catalysed by acyl-CoA oxidase: BB28_18350.
- 3-Oxopropanoate <=> Acetyl-CoA. 3-Oxopropanoate + CoA + NAD+ <=> Acetyl-CoA + CO2 + NADH + H+ (R00705, EC 1.2.1.18, 1.2.1.27). Catalysed by malonate-semialdehyde dehydrogenase (acetylating) / methylmalonate-semialdehyde dehydrogenase: BB28_05905.
- 3-Oxopropanoate <=> Acetyl-CoA. 3-Oxopropanoate + CoA + NADP+ <=> Acetyl-CoA + CO2 + NADPH + H+ (R00706, EC 1.2.1.18). Catalysed by malonate-semialdehyde dehydrogenase (acetylating) / methylmalonate-semialdehyde dehydrogenase: BB28_05905.
- Octaketide bicyclic intermediate <=> (S)-Chiral alcohol. Octaketide bicyclic intermediate + NADPH + H+ <=> (S)-Chiral alcohol + NADP+ (R09306, EC 1.1.1.-). Catalysed by ketoreductase RED1: BB28_03670.
- (S)-Chiral alcohol <=> (S)-Hemiketal (R09307). Catalysed by ketoreductase RED1: BB28_03670.
- (S)-Hemiketal <=> (S)-DNPA. (S)-Hemiketal <=> (S)-DNPA + H2O (R09308, EC 4.2.1.-). Catalysed by ketoreductase RED1: BB28_03670.
- 3-Aminopropanal <=> beta-Alanine. 3-Aminopropanal + NAD+ + H2O <=> beta-Alanine + NADH + H+ (R00904, EC 1.2.1.3). Catalysed by aldehyde dehydrogenase (NAD+): BB28_06045, BB28_22945, BB28_23505.
- L-Aspartate <=> (2S)-2-Nitrobutanedioate. L-Aspartate + 3 NADPH + 3 H+ + 3 Oxygen <=> (2S)-2-Nitrobutanedioate + 3 NADP+ + 4 H2O (R12907, EC 1.14.13.248). Catalysed by L-aspartate N-monooxygenase (nitrosuccinate-forming): BB28_01430.
- (2S)-2-Nitrobutanedioate <=> Nitrite. (2S)-2-Nitrobutanedioate <=> Fumarate + Nitrite (R12947, EC 4.3.99.5). Catalysed by nitrosuccinate lyase: BB28_01435.
- 8-Amino-7-(carboxyamino)nonanoate <=> Dethiobiotin. 8-Amino-7-(carboxyamino)nonanoate + ATP <=> Dethiobiotin + ADP + Orthophosphate (R12934, EC 6.3.3.3). Catalysed by dethiobiotin synthetase: BB28_13405.
- D-Glucose 1-phosphate <=> CDP-glucose. CTP + D-Glucose 1-phosphate <=> Diphosphate + CDP-glucose (R00956, EC 2.7.7.33). Catalysed by glucose-1-phosphate cytidylyltransferase: BB28_13070.
- 2-Oxo-2,3-dihydrofuran-5-acetate <=> 3-Oxoadipate. 2-Oxo-2,3-dihydrofuran-5-acetate + H2O <=> 3-Oxoadipate (R02991, EC 3.1.1.24). Catalysed by 3-oxoadipate enol-lactonase: BB28_01695.
- 1-Acyl-sn-glycerol 3-phosphate <=> Phosphatidate. Phosphatidate + CoA <=> 1-Acyl-sn-glycerol 3-phosphate + Acyl-CoA (R02241, EC 2.3.1.51). Catalysed by 1-acyl-sn-glycerol-3-phosphate acyltransferase: BB28_10315.
- 1,2-Diacyl-sn-glycerol <=> Triacylglycerol. Triacylglycerol + CoA <=> 1,2-Diacyl-sn-glycerol + Acyl-CoA (R02251, EC 2.3.1.20). Catalysed by wax synthase / diacylglycerol O-acyltransferase: BB28_02375, BB28_09990, BB28_18180, BB28_20420, BB28_23185; diacylglycerol O-acyltransferase / trehalose O-mycolyltransferase / mycolyltransferase Ag85: BB28_00895, BB28_00900, BB28_00905, BB28_17055.
- 2,5-Dioxopentanoate <=> 2-Oxoglutarate. 2,5-Dioxopentanoate + NADP+ + H2O <=> 2-Oxoglutarate + NADPH + H+ (R00264, EC 1.2.1.3). Catalysed by aldehyde dehydrogenase (NAD+): BB28_06045, BB28_22945, BB28_23505.
- 1-Acylglycerol <=> Glycerol. 1-Acylglycerol + H2O <=> Glycerol + Fatty acid (R01351, EC 3.1.1.23). Catalysed by acylglycerol lipase: BB28_23230.
- Benzyl alcohol <=> Benzaldehyde. Benzyl alcohol + NAD+ <=> Benzaldehyde + NADH + H+ (R01763, EC 1.1.1.90). Catalysed by aryl-alcohol dehydrogenase: BB28_15580, BB28_22475.
- L-Ornithine <=> D-Ornithine (R00672, EC 5.1.1.12). Catalysed by ornithine racemase: BB28_15260.
- L-Arogenate <=> L-Phenylalanine. L-Arogenate <=> L-Phenylalanine + H2O + CO2 (R00691, EC 4.2.1.51). Catalysed by prephenate dehydratase: BB28_00670.
- L-Glutamate 5-semialdehyde <=> L-Glutamate. L-Glutamate 5-semialdehyde + NADP+ + H2O <=> L-Glutamate + NADPH + H+ (R13148, EC 1.2.1.88). Catalysed by 1-pyrroline-5-carboxylate dehydrogenase: BB28_06565.
- O-Acetyl-L-serine + Hydrogen sulfide <=> L-Cysteine. O-Acetyl-L-serine + Hydrogen sulfide <=> L-Cysteine + Acetate (R00897, EC 2.5.1.47). Catalysed by cysteine synthase: BB28_02035.
- Nitrite <=> Ammonia. Ammonia + 3 NAD+ + 2 H2O <=> Nitrite + 3 NADH + 3 H+ (R00787, EC 1.7.1.15). Catalysed by nitrite reductase (NADH) large subunit: BB28_18030; nitrite reductase (NADH) small subunit: BB28_18025.
- D-Glucose 1-phosphate <=> D-Glucose 6-phosphate (R08639, EC 5.4.2.2). Catalysed by phosphoglucomutase: BB28_17605.
- D-Arginine <=> 5-Guanidino-2-oxopentanoate. D-Arginine + Acceptor + H2O <=> 5-Guanidino-2-oxopentanoate + Ammonia + Reduced acceptor (R11018, EC 1.4.99.6). Catalysed by D-arginine dehydrogenase: BB28_24110.
- Hexadecanoic acid <=> Palmitoyl-CoA. ATP + Hexadecanoic acid + CoA <=> AMP + Palmitoyl-CoA + Diphosphate (R01280, EC 6.2.1.3). Catalysed by long-chain-fatty-acid---CoA ligase: BB28_10285.
- Ubiquinone + NADH + H+ => Ubiquinol + NAD+. Ubiquinone + NADH + H+ + 4 H+ <=> Ubiquinol + NAD+ + 4 H+ (R11945, EC 7.1.1.2). Catalysed by NADH-quinone oxidoreductase subunit A: BB28_10725; NADH-quinone oxidoreductase subunit B: BB28_10730; NADH-quinone oxidoreductase subunit C: BB28_10735; NADH-quinone oxidoreductase subunit D: BB28_10740; NADH-quinone oxidoreductase subunit E: BB28_10745; NADH-quinone oxidoreductase subunit F: BB28_10750; NADH-quinone oxidoreductase subunit G: BB28_10755; NADH-quinone oxidoreductase subunit H: BB28_10760; NADH-quinone oxidoreductase subunit I: BB28_10765; NADH-quinone oxidoreductase subunit J: BB28_10770; NADH-quinone oxidoreductase subunit K: BB28_10775; NADH-quinone oxidoreductase subunit L: BB28_10780; NADH-quinone oxidoreductase subunit M: BB28_10785; NADH-quinone oxidoreductase subunit N: BB28_10790.
- D-Ribose 5-phosphate <=> 5-Phospho-alpha-D-ribose 1-diphosphate. ATP + D-Ribose 5-phosphate <=> AMP + 5-Phospho-alpha-D-ribose 1-diphosphate (R01049, EC 2.7.6.1). Catalysed by ribose-phosphate pyrophosphokinase: BB28_05645.
- D-Ribose 5-phosphate + D-Glyceraldehyde 3-phosphate + L-Glutamine <=> Pyridoxal phosphate. D-Ribose 5-phosphate + D-Glyceraldehyde 3-phosphate + L-Glutamine <=> Pyridoxal phosphate + L-Glutamate + 3 H2O + Orthophosphate (R10089, EC 4.3.3.6). Catalysed by pyridoxal 5'-phosphate synthase pdxS subunit: BB28_14475; pyridoxal 5'-phosphate synthase pdxT subunit: BB28_14465.
- 2-Oxoadipate <=> Glutaryl-CoA. 2-Oxoadipate + CoA + NAD+ <=> Glutaryl-CoA + CO2 + NADH + H+ (R01933, EC 1.2.1.-). Catalysed by dihydrolipoyl dehydrogenase: BB28_21270.
- Malonyl-[acyl-carrier protein] + Hexadecanoyl-[acp] <=> 3-Oxostearoyl-[acp]. Hexadecanoyl-[acp] + Malonyl-[acyl-carrier protein] <=> 3-Oxostearoyl-[acp] + Acyl-carrier protein + CO2 (R07762, EC 2.3.1.-). Catalysed by fatty acid synthase, bacteria type: BB28_07545.
- 3-Oxostearoyl-[acp] <=> (3R)-3-Hydroxyoctadecanoyl-[acyl-carrier protein]. 3-Oxostearoyl-[acp] + NADPH + H+ <=> (3R)-3-Hydroxyoctadecanoyl-[acyl-carrier protein] + NADP+ (R07763, EC 2.3.1.-). Catalysed by fatty acid synthase, bacteria type: BB28_07545.
- (3R)-3-Hydroxyoctadecanoyl-[acyl-carrier protein] <=> (2E)-Octadecenoyl-[acp]. (3R)-3-Hydroxyoctadecanoyl-[acyl-carrier protein] <=> (2E)-Octadecenoyl-[acp] + H2O (R07764, EC 2.3.1.-). Catalysed by fatty acid synthase, bacteria type: BB28_07545.
- (2E)-Octadecenoyl-[acp] <=> Octadecanoyl-[acyl-carrier protein]. (2E)-Octadecenoyl-[acp] + NADH + H+ <=> Octadecanoyl-[acyl-carrier protein] + NAD+ (R07765, EC 1.3.1.9, 2.3.1.-). Catalysed by enoyl-[acyl-carrier protein] reductase II: BB28_20610; fatty acid synthase, bacteria type: BB28_07545.
- Retinol <=> Retinal. Retinol + NAD+ <=> Retinal + NADH + H+ (R02124, EC 1.1.1.1). Catalysed by S-(hydroxymethyl)glutathione dehydrogenase / alcohol dehydrogenase: BB28_23280.
- CoA <=> Acyl-carrier protein. CoA + Apo-[acyl-carrier protein] <=> Adenosine 3',5'-bisphosphate + Acyl-carrier protein (R01625, EC 2.7.8.7, 2.7.8.-). Catalysed by holo-[acyl-carrier protein] synthase: BB28_07550; enterobactin synthetase component D / holo-[acyl-carrier protein] synthase: BB28_15765; 4'-phosphopantetheinyl transferase: BB28_18270.
- Acyl-carrier protein <=> Pantetheine 4'-phosphate. Acyl-carrier protein + H2O <=> Pantetheine 4'-phosphate + Apo-[acyl-carrier protein] (R01623, EC 3.1.4.14). Catalysed by [acyl-carrier-protein] phosphodiesterase: BB28_15770.
- Pantetheine 4'-phosphate <=> Dephospho-CoA. Dephospho-CoA + H2O <=> Pantetheine 4'-phosphate + AMP (R03036, EC 3.6.1.9). Catalysed by nucleoside triphosphate diphosphatase: BB28_05705.
- Hexadecanoyl-[acp] <=> Hexadecenoyl-[acyl-carrier protein]. Hexadecanoyl-[acp] + 2 Reduced ferredoxin + Oxygen + 2 H+ <=> Hexadecenoyl-[acyl-carrier protein] + 2 Oxidized ferredoxin + 2 H2O (R08161, EC 1.14.19.2). Catalysed by acyl-[acyl-carrier protein] desaturase: BB28_10840, BB28_12715; acyl-[acyl-carrier protein] desaturase: BB28_06120.
- Hexadecanoyl-[acp] <=> Palmitoyl-CoA. Hexadecanoyl-[acp] + CoA <=> Palmitoyl-CoA + Acyl-carrier protein (R10700, EC 2.3.1.-). Catalysed by fatty acid synthase, bacteria type: BB28_07545.
- Acetoacetyl-CoA <=> Acetoacetate. ATP + Acetoacetate + CoA <=> AMP + Diphosphate + Acetoacetyl-CoA (R01357, EC 6.2.1.16). Catalysed by acetoacetyl-CoA synthetase: BB28_22435.
- Acetoacetyl-CoA <=> (S)-3-Hydroxybutanoyl-CoA. (S)-3-Hydroxybutanoyl-CoA + NADP+ <=> Acetoacetyl-CoA + NADPH + H+ (R01976, EC 1.1.1.157). Catalysed by 3-hydroxybutyryl-CoA dehydrogenase: BB28_21085.
- (S)-3-Hydroxybutanoyl-CoA <=> (R)-3-Hydroxybutanoyl-CoA (R03276, EC 5.1.2.3). Catalysed by 3-hydroxyacyl-CoA dehydrogenase / enoyl-CoA hydratase / 3-hydroxybutyryl-CoA epimerase: BB28_03965.
- (R)-3-Hydroxybutanoyl-CoA <=> Poly-beta-hydroxybutyrate. n (R)-3-Hydroxybutanoyl-CoA <=> Poly-beta-hydroxybutyrate + n CoA (R04254, EC 2.3.1.304). Catalysed by poly[(R)-3-hydroxyalkanoate] polymerase subunit PhaC: BB28_14615.
- 3-Oxopropanoate <=> beta-Alanine. beta-Alanine + 2-Oxoglutarate <=> 3-Oxopropanoate + L-Glutamate (R00908, EC 2.6.1.19, 2.6.1.55). Catalysed by 4-aminobutyrate aminotransferase: BB28_08265; 4-aminobutyrate aminotransferase / (S)-3-amino-2-methylpropionate transaminase / 5-aminovalerate transaminase: BB28_21670; taurine---2-oxoglutarate transaminase: BB28_09250.
- Propanoyl-CoA <=> Propanoyl phosphate. Propanoyl-CoA + Orthophosphate <=> Propanoyl phosphate + CoA (R00921, EC 2.3.1.8). Catalysed by phosphate acetyltransferase: BB28_21775.
- Propanoyl-CoA <=> 2-Methylacetoacetyl-CoA. Propanoyl-CoA + Acetyl-CoA <=> CoA + 2-Methylacetoacetyl-CoA (R00927, EC 2.3.1.16). Catalysed by acetyl-CoA acyltransferase: BB28_04540.
- Propanoyl-CoA <=> Enzyme N6-(S-propyldihydrolipoyl)lysine. Propanoyl-CoA + Enzyme N6-(dihydrolipoyl)lysine <=> CoA + Enzyme N6-(S-propyldihydrolipoyl)lysine (R10998, EC 2.3.1.168). Catalysed by 2-oxoisovalerate dehydrogenase E2 component (dihydrolipoyl transacylase): BB28_24645.
- 2,5-Dichloro-4-oxohex-2-enedioate <=> 2,5-Dichloro-carboxymethylenebut-2-en-4-olide. 2,5-Dichloro-carboxymethylenebut-2-en-4-olide + H2O <=> 2,5-Dichloro-4-oxohex-2-enedioate (R06835, EC 3.1.1.45). Catalysed by carboxymethylenebutenolidase: BB28_16110.
- L-Glutamate <=> L-Glutamine. L-Glutamine + H2O <=> L-Glutamate + Ammonia (R00256, EC 3.5.1.2, 6.3.5.5). Catalysed by carbamoyl-phosphate synthase large subunit: carB; carbamoyl-phosphate synthase small subunit: BB28_14115; phosphoribosylformylglycinamidine synthase subunit PurQ / glutaminase: BB28_03365.
- 2-Oxoglutaramate <=> 2-Oxoglutarate. 2-Oxoglutaramate + H2O <=> 2-Oxoglutarate + Ammonia (R00269, EC 3.5.1.3). Catalysed by omega-amidase: BB28_02225.
- L-Glutamate <=> D-Glutamate (R00260, EC 5.1.1.3). Catalysed by glutamate racemase: BB28_07380.
- 2-Oxoglutarate <=> L-Glutamate. 2 L-Glutamate + NADP+ <=> L-Glutamine + 2-Oxoglutarate + NADPH + H+ (R00114, EC 1.4.1.13). Catalysed by glutamate synthase (NADPH) small chain: gltD.
- L-Glutamate <=> (S)-1-Pyrroline-5-carboxylate. (S)-1-Pyrroline-5-carboxylate + NAD+ + 2 H2O <=> L-Glutamate + NADH + H+ (R00707, EC 1.2.1.88). Catalysed by 1-pyrroline-5-carboxylate dehydrogenase: BB28_06565.
- 2-Oxoglutarate <=> L-Glutamate. L-Glutamate + NAD+ + H2O <=> 2-Oxoglutarate + Ammonia + NADH + H+ (R00243, EC 1.4.1.2). Catalysed by glutamate dehydrogenase: BB28_08530.
- L-erythro-4-Hydroxyglutamate <=> L-1-Pyrroline-3-hydroxy-5-carboxylate. L-1-Pyrroline-3-hydroxy-5-carboxylate + NAD+ + 2 H2O <=> L-erythro-4-Hydroxyglutamate + NADH + H+ (R04444, EC 1.2.1.88). Catalysed by 1-pyrroline-5-carboxylate dehydrogenase: BB28_06565.
- L-erythro-4-Hydroxyglutamate <=> L-1-Pyrroline-3-hydroxy-5-carboxylate. L-1-Pyrroline-3-hydroxy-5-carboxylate + NADP+ + 2 H2O <=> L-erythro-4-Hydroxyglutamate + NADPH + H+ (R04445, EC 1.2.1.88). Catalysed by 1-pyrroline-5-carboxylate dehydrogenase: BB28_06565.
- L-erythro-4-Hydroxyglutamate <=> L-4-Hydroxyglutamate semialdehyde. L-erythro-4-Hydroxyglutamate + NADH + H+ <=> L-4-Hydroxyglutamate semialdehyde + NAD+ + H2O (R05051, EC 1.2.1.88). Catalysed by 1-pyrroline-5-carboxylate dehydrogenase: BB28_06565.
- Glyoxylate <=> Glycolate. Glycolate + Acceptor <=> Glyoxylate + Reduced acceptor (R00476, EC 1.1.99.14). Catalysed by glycolate dehydrogenase FAD-linked subunit: BB28_06920.
- (S)-Lactate <=> Acetate. (S)-Lactate + Oxygen <=> Acetate + CO2 + H2O (R00319, EC 1.13.12.4). Catalysed by lactate 2-monooxygenase: BB28_10665.
- Acetate <=> Acetyl adenylate. ATP + Acetate <=> Diphosphate + Acetyl adenylate (R00316, EC 6.2.1.1). Catalysed by acetyl-CoA synthetase: BB28_02130.
- Acetyl adenylate <=> Acetyl-CoA. Acetyl adenylate + CoA <=> AMP + Acetyl-CoA (R00236, EC 6.2.1.1). Catalysed by acetyl-CoA synthetase: BB28_02130.
- Acetaldehyde <=> Acetate. Acetaldehyde + NAD+ + H2O <=> Acetate + NADH + H+ (R00710, EC 1.2.1.3). Catalysed by aldehyde dehydrogenase (NAD+): BB28_06045, BB28_22945, BB28_23505.
- Acetaldehyde <=> Acetate. Acetaldehyde + NADP+ + H2O <=> Acetate + NADPH + H+ (R00711, EC 1.2.1.-). Catalysed by aldehyde dehydrogenase: BB28_04400, BB28_13925.
- (R)-Lactate <=> Methylglyoxal. (R)-Lactate <=> Methylglyoxal + H2O (R09796, EC 4.2.1.130). Catalysed by D-lactate dehydratase / protein deglycase: BB28_10055.
- Pyruvate <=> Acetyl phosphate. Pyruvate + Orthophosphate + Oxygen <=> Acetyl phosphate + Hydrogen peroxide + CO2 (R00207, EC 1.2.3.3). Catalysed by pyruvate oxidase: BB28_24185.
- Pyruvate <=> L-Cysteine. L-Cysteine + H2O <=> Hydrogen sulfide + Pyruvate + Ammonia (R00782, EC 4.4.1.1). Catalysed by cystathionine gamma-lyase: BB28_16585.
- L-Cystine <=> Thiocysteine. L-Cystine + H2O <=> Pyruvate + Ammonia + Thiocysteine (R02408, EC 4.4.1.1). Catalysed by cystathionine gamma-lyase: BB28_16585.
- D-Alanine <=> D-Alanyl-D-alanine. ATP + 2 D-Alanine <=> ADP + Orthophosphate + D-Alanyl-D-alanine (R01150, EC 6.3.2.4). Catalysed by D-alanine-D-alanine ligase: BB28_16580.
- Pyruvate <=> Mercaptopyruvate. Mercaptopyruvate + Thioredoxin <=> Hydrogen sulfide + Pyruvate + Thioredoxin disulfide (R03105, EC 2.8.1.2). Catalysed by thiosulfate/3-mercaptopyruvate sulfurtransferase: BB28_03560.
- Pyruvate <=> Acetate. Pyruvate + Ubiquinone + H2O <=> Acetate + Ubiquinol + CO2 (R03145, EC 1.2.5.1). Catalysed by pyruvate dehydrogenase (quinone): BB28_24170.
- L-Cysteine + [Enzyme]-cysteine <=> [Enzyme]-S-sulfanylcysteine. [Enzyme]-cysteine + L-Cysteine <=> [Enzyme]-S-sulfanylcysteine + L-Alanine (R07460, EC 2.8.1.7). Catalysed by cysteine desulfurase: BB28_16930.
- 3-Sulfino-L-alanine <=> Hypotaurine. 3-Sulfino-L-alanine <=> Hypotaurine + CO2 (R02466, EC 4.1.1.15). Catalysed by glutamate decarboxylase: BB28_19175.
- Taurine <=> L-Cysteate. L-Cysteate <=> Taurine + CO2 (R01682, EC 4.1.1.15). Catalysed by glutamate decarboxylase: BB28_19175.
- Taurine <=> Sulfoacetaldehyde. Taurine + 2-Oxoglutarate <=> Sulfoacetaldehyde + L-Glutamate (R01684, EC 2.6.1.55). Catalysed by taurine---2-oxoglutarate transaminase: BB28_09250.
- Phosphoenolpyruvate <=> Enolpyruvoyl-2-diphospho-5'-guanosine. Phosphoenolpyruvate + GTP <=> Enolpyruvoyl-2-diphospho-5'-guanosine + Diphosphate (R12646, EC 2.7.7.105). Catalysed by 2-phospho-L-lactate/phosphoenolpyruvate guanylyltransferase: BB28_16595.
- Enolpyruvoyl-2-diphospho-5'-guanosine <=> Dehydro coenzyme F420-0. Enolpyruvoyl-2-diphospho-5'-guanosine + 7,8-Didemethyl-8-hydroxy-5-deazariboflavin <=> GMP + Dehydro coenzyme F420-0 (R12648, EC 2.7.8.28). Catalysed by LPPG:FO 2-phospho-L-lactate transferase: BB28_18450.
- Dehydro coenzyme F420-0 <=> Coenzyme F420-0. Coenzyme F420-0 + FMN <=> Dehydro coenzyme F420-0 + Reduced FMN (R12720, EC 1.3.8.17). Catalysed by dehydro coenzyme F420 reductase / coenzyme F420-0:L-glutamate ligase / coenzyme F420-1:gamma-L-glutamate ligase: BB28_18455.
- Oxaloacetate <=> L-Aspartate. L-Aspartate + H2O + Oxygen <=> Oxaloacetate + Ammonia + Hydrogen peroxide (R00357, EC 1.4.3.16). Catalysed by L-aspartate oxidase: BB28_13340.
- 2-Oxoglutarate <=> Succinyl-CoA. 2-Oxoglutarate + CoA + NAD+ <=> Succinyl-CoA + CO2 + NADH + H+ (R08549, EC 1.2.1.105). Catalysed by dihydrolipoyl dehydrogenase: BB28_21270; multifunctional 2-oxoglutarate metabolism enzyme: kgd.
- D-Glutamate <=> D-Glutamine. D-Glutamine + H2O <=> D-Glutamate + Ammonia (R01579, EC 3.5.1.2). Catalysed by phosphoribosylformylglycinamidine synthase subunit PurQ / glutaminase: BB28_03365.
- Lanosterol <=> 4,4-Dimethyl-5alpha-cholesta-8,14,24-trien-3beta-ol. Lanosterol + 6 Reduced ferredoxin + 6 H+ + 3 Oxygen <=> 4,4-Dimethyl-5alpha-cholesta-8,14,24-trien-3beta-ol + Formate + 6 Oxidized ferredoxin + 4 H2O (R12323, EC 1.14.15.36). Catalysed by sterol 14alpha-demethylase: BB28_06025.
- 2-Methylpropanoyl-CoA <=> 2-Methylprop-2-enoyl-CoA. 2-Methylpropanoyl-CoA + Acceptor <=> 2-Methylprop-2-enoyl-CoA + Reduced acceptor (R02661, EC 1.3.8.5, 1.3.8.7). Catalysed by acyl-CoA dehydrogenase: BB28_05350, BB28_24620; short-chain 2-methylacyl-CoA dehydrogenase: BB28_23155.
- 2-Methylprop-2-enoyl-CoA <=> (S)-3-Hydroxyisobutyryl-CoA. 2-Methylprop-2-enoyl-CoA + H2O <=> (S)-3-Hydroxyisobutyryl-CoA (R04224, EC 4.2.1.17). Catalysed by enoyl-CoA hydratase: BB28_13665; 3-hydroxyacyl-CoA dehydrogenase / enoyl-CoA hydratase / 3-hydroxybutyryl-CoA epimerase: BB28_03965.
- (S)-Methylmalonate semialdehyde <=> Propanoyl-CoA. (S)-Methylmalonate semialdehyde + CoA + NAD+ <=> Propanoyl-CoA + CO2 + NADH + H+ (R00935, EC 1.2.1.27). Catalysed by malonate-semialdehyde dehydrogenase (acetylating) / methylmalonate-semialdehyde dehydrogenase: BB28_05905.
- (S)-Methylmalonate semialdehyde <=> Methylmalonate. (S)-Methylmalonate semialdehyde + NAD+ + H2O <=> Methylmalonate + NADH + H+ (R03869, EC 1.2.1.3). Catalysed by aldehyde dehydrogenase (NAD+): BB28_06045, BB28_22945, BB28_23505.
- (S)-Methylmalonate semialdehyde <=> L-3-Aminoisobutanoate. L-3-Aminoisobutanoate + 2-Oxoglutarate <=> (S)-Methylmalonate semialdehyde + L-Glutamate (R04188, EC 2.6.1.22). Catalysed by 4-aminobutyrate aminotransferase / (S)-3-amino-2-methylpropionate transaminase / 5-aminovalerate transaminase: BB28_21670.
- 2-Methylpropanoyl-CoA <=> [Dihydrolipoyllysine-residue (2-methylpropanoyl)transferase] S-(2-methylpropanoyl)dihydrolipoyllysine. 2-Methylpropanoyl-CoA + Enzyme N6-(dihydrolipoyl)lysine <=> CoA + [Dihydrolipoyllysine-residue (2-methylpropanoyl)transferase] S-(2-methylpropanoyl)dihydrolipoyllysine (R02662, EC 2.3.1.168). Catalysed by 2-oxoisovalerate dehydrogenase E2 component (dihydrolipoyl transacylase): BB28_24645.
- 2-Phenylacetamide <=> Phenylacetic acid. 2-Phenylacetamide + H2O <=> Phenylacetic acid + Ammonia (R02540, EC 3.5.1.4). Catalysed by amidase: BB28_03470, BB28_09105.
- L-Phenylalanine <=> 2-Phenylacetamide. L-Phenylalanine + Oxygen <=> 2-Phenylacetamide + CO2 (R00698, EC 1.11.1.21). Catalysed by catalase-peroxidase: BB28_12380.
- Mandelonitrile <=> Prunasin. Prunasin + H2O <=> Mandelonitrile + D-Glucose (R02558, EC 3.2.1.21). Catalysed by beta-glucosidase: BB28_16155.
- Prunasin <=> Amygdalin. Prunasin + D-Glucose <=> Amygdalin + H2O (R02985, EC 3.2.1.21). Catalysed by beta-glucosidase: BB28_16155.
- Quercetin <=> Isoquercitrin. Isoquercitrin + H2O <=> Quercetin + beta-D-Glucose (R13065, EC 3.2.1.21). Catalysed by beta-glucosidase: BB28_16155.
- 4-Coumaryl alcohol <=> p-Hydroxyphenyl lignin (R04007, EC 1.11.1.21). Catalysed by catalase-peroxidase: BB28_12380.
- Coniferyl alcohol <=> Guaiacyl lignin (R02596, EC 1.11.1.21). Catalysed by catalase-peroxidase: BB28_12380.
- Sinapyl alcohol <=> Syringyl lignin (R03919, EC 1.11.1.21). Catalysed by catalase-peroxidase: BB28_12380.
- Itaconate <=> Itaconyl-CoA. ATP + Itaconate + CoA <=> ADP + Orthophosphate + Itaconyl-CoA (R02404, EC 6.2.1.5). Catalysed by succinyl-CoA synthetase alpha subunit: BB28_05275; succinyl-CoA synthetase beta subunit: BB28_05270.
- D-Fructose 6-phosphate <=> D-Fructose 1,6-bisphosphate. Diphosphate + D-Fructose 6-phosphate <=> Orthophosphate + D-Fructose 1,6-bisphosphate (R00764, EC 2.7.1.90). Catalysed by ATP-dependent phosphofructokinase / diphosphate-dependent phosphofructokinase: BB28_16815.
- GTP <=> GMP. GTP + H2O <=> GMP + Diphosphate (R00426, EC 3.6.1.9). Catalysed by nucleoside triphosphate diphosphatase: BB28_05705.
- GTP <=> Guanosine 3'-diphosphate 5'-triphosphate. ATP + GTP <=> AMP + Guanosine 3'-diphosphate 5'-triphosphate (R00429, EC 2.7.6.5). Catalysed by GTP diphosphokinase / guanosine-3',5'-bis(diphosphate) 3'-diphosphatase: BB28_14395.
- Guanosine 3',5'-bis(diphosphate) <=> GDP. Guanosine 3',5'-bis(diphosphate) + H2O <=> GDP + Diphosphate (R00336, EC 3.1.7.2). Catalysed by GTP diphosphokinase / guanosine-3',5'-bis(diphosphate) 3'-diphosphatase: BB28_14395.
- GTP <=> 3',5'-Cyclic GMP. GTP <=> 3',5'-Cyclic GMP + Diphosphate (R00434, EC 4.6.1.1). Catalysed by adenylate cyclase: BB28_24290.
- Guanosine <=> Guanine. Guanosine + H2O <=> Guanine + D-Ribose (R01677, EC 3.2.2.1). Catalysed by purine nucleosidase: BB28_18970.
- Guanine <=> GMP. GMP + Diphosphate <=> Guanine + 5-Phospho-alpha-D-ribose 1-diphosphate (R01229, EC 2.4.2.8). Catalysed by hypoxanthine phosphoribosyltransferase: BB28_02460.
